Organism: Rattus norvegicus
Category: Metabolic

Description
A triglyceride (TG, triacylglycerol, TAG, or triacylglyceride) is an ester derived from glycerol and three fatty acids. Triglycerides are the main constituents of body fat in humans and other animals, as well as vegetable fat. They are also present in the blood to enable the bidirectional transference of adipose fat and blood glucose from the liver, and are a major component of human skin oils (Wikipedia). De novo biosynthesis of triglycerides is also known as the phosphatidic acid pathway, and it is mainly associated with the liver and adipose tissue. All membrane-localized enzymes are coloured dark green in the image. First, dihydroxyacetone phosphate (or glycerone phosphate) from glycolysis is used by the cytosolic enzyme glycerol-3-phosphate dehydrogenase [NAD(+)] to synthesize sn-glycerol 3-phosphate. Second, the mitochondrial outer membrane enzyme glycerol-3-phosphate acyltransferase esterifies an acyl-group to the sn-1 position of sn-glycerol 3-phosphate to form 1-acyl-sn-glycerol 3-phosphate (lysophosphatidic acid or LPA). The next three steps are localized to the endoplasmic reticulum membrane. The enzyme 1-acyl-sn-glycerol-3-phosphate acyltransferase converts LPA into phosphatidic acid (1,2-diacyl-sn-glycerol 3-phosphate) by esterifying an acyl-group to the sn-2 position of the glycerol backbone. Next, magnesium-dependent phosphatidate phosphatase catalyzes the conversion of phosphatidic acid into diacylglycerol. Last, the enzyme diacylglycerol O-acyltransferase synthesizes triacylglycerol from diacylglycerol and a fatty acyl-CoA.

Reactions and transport
1. NADH + Dihydroxyacetone phosphate + Hydrogen Ion => NAD + Glycerol 3-phosphate; enzyme: Glycerol-3-phosphate dehydrogenase [NAD(+)], cytoplasmic (Gpd1l)
2. Linoleoyl-CoA + Glycerol 3-phosphate => Coenzyme A + LPA(18:2(9Z,12Z)/0:0); enzyme: Glycerol-3-phosphate acyltransferase 2, mitochondrial (Gpat2)
3. Transport: LPA(18:2(9Z,12Z)/0:0) [Mitochondrial Outer Membrane] => LPA(18:2(9Z,12Z)/0:0) [Endoplasmic Reticulum Membrane]
4. LPA(18:2(9Z,12Z)/0:0) + Meadoyl-CoA => Coenzyme A + PA(18:2(9Z,12Z)/20:3(5Z,8Z,11Z)); enzyme: 1-acylglycerol-3-phosphate O-acyltransferase 1
5. Water + PA(18:2(9Z,12Z)/20:3(5Z,8Z,11Z)) => Phosphate + DG(18:2(9Z,12Z)/20:3(5Z,8Z,11Z)/0:0); enzyme: Lipin 2
6. Eicosapentaenoyl-CoA + DG(18:2(9Z,12Z)/20:3(5Z,8Z,11Z)/0:0) => Coenzyme A + TG(18:2(9Z,12Z)/20:3(5Z,8Z,11Z)/20:5(5Z,8Z,11Z,14Z,17Z)); enzyme: Diacylglycerol O-acyltransferase (Dgat1)

Linked pathways
Glycolysis via Dihydroxyacetone phosphate

Proteins
Glycerol-3-phosphate dehydrogenase [NAD(+)] (Gpd1l, D3ZAP9); Glycerol-3-phosphate acyltransferase 2, mitochondrial (Gpat2, D3ZI76); 1-acylglycerol-3-phosphate O-acyltransferase 1; Lipin 2; Diacylglycerol O-acyltransferase 1 (Dgat1, Q9ERM3)

Metabolites
Coenzyme A; DG(18:2(9Z,12Z)/20:3(5Z,8Z,11Z)/0:0); Dihydroxyacetone phosphate; Eicosapentaenoyl-CoA; Glycerol 3-phosphate; Hydrogen Ion; LPA(18:2(9Z,12Z)/0:0); Linoleoyl-CoA; Meadoyl-CoA; NAD; NADH; PA(18:2(9Z,12Z)/20:3(5Z,8Z,11Z)); Phosphate; TG(18:2(9Z,12Z)/20:3(5Z,8Z,11Z)/20:5(5Z,8Z,11Z,14Z,17Z)); Water

Pathway: De Novo Triacylglycerol Biosynthesis TG(18:2(9Z,12Z)/20:3(5Z,8Z,11Z)/20:5(5Z,8Z,11Z,14Z,17Z)) (SMP0090781, PW091801)